# Cardiolipin Biosynthesis CL(11:0/a-13:0/23:0/24:0) (SMP0260233)

Organism: Mus musculus
Category: Metabolite Pathway / Metabolic

## Description
Cardiolipin (CL) is an important component of the inner mitochondrial membrane where it constitutes about 20% of the total lipid composition. It is essential for the optimal function of numerous enzymes that are involved in mitochondrial energy metabolism (Wikipedia). Cardiolipin biosynthesis occurs mainly in the mitochondria, but there also exists an alternative synthesis route for CDP-diacylglycerol that takes place in the endoplasmic reticulum. This second route may supplement this pathway. All membrane-localized enzymes are coloured dark green in the image. First, dihydroxyacetone phosphate (or glycerone phosphate) from glycolysis is used by the cytosolic enzyme glycerol-3-phosphate dehydrogenase [NAD(+)] to synthesize sn-glycerol 3-phosphate. Second, the mitochondrial outer membrane enzyme glycerol-3-phosphate acyltransferase esterifies an acyl-group to the sn-1 position of sn-glycerol 3-phosphate to form 1-acyl-sn-glycerol 3-phosphate (lysophosphatidic acid or LPA). Third, the enzyme 1-acyl-sn-glycerol-3-phosphate acyltransferase converts LPA into phosphatidic acid (PA or 1,2-diacyl-sn-glycerol 3-phosphate) by esterifying an acyl-group to the sn-2 position of the glycerol backbone. PA is then transferred to the inner mitochondrial membrane to continue cardiolipin synthesis. Fourth, magnesium-dependent phosphatidate cytidylyltransferase catalyzes the conversion of PA into CDP-diacylglycerol. Fifth, CDP-diacylglycerol--glycerol-3-phosphate 3-phosphatidyltransferase synthesizes phosphatidylglycerophosphate (PGP). Sixth, phosphatidylglycerophosphatase and protein-tyrosine phosphatase dephosphorylates PGP to form phosphatidylglycerol (PG). Last, cardiolipin synthase catalyzes the synthesis of cardiolipin by transferring a phosphatidyl group from a second CDP-diacylglycerol to PG. It requires a divalent metal cation cofactor.

## References
PMID 3027100, PMID 3755721, PMID 3015943, PMID 1721057, PMID 16682971, PMID 16141072